Cardiolipin Biosynthesis CL(10:0/26:0/10:0/26:0) (SMP0005072, PW005870)

Organism: Saccharomyces cerevisiae
Category: Metabolic

Summary:
The biosynthesis of cardiolipin (CL) begins in the endoplasmic reticulum. Glycerone phosphate interacts with an NADPH resulting in the release of NADP and glycerol 3-phosphate. Glycerol 3-phosphate reacts with glycerol-3-phosphate O-acyltransferase resulting in the release of 1-acyl-sn-glycerol 3-phosphate (lysophosphatidic acid or LysoPA). The resulting compound reacts with an acyl-CoA via lysophosphatidate acyltransferase, resulting in the release of a phosphatidic acid (PA or 1,2-diacyl-sn-glycerol 3-phosphate). Phosphatidic acid is transported to the mitochondrial outer membrane. Once in, it gets transported into the mitochondrial inner membrane. The phosphatidic acid reacts with cytidine triphosphate through a phosphatidate cytidyltransferase resulting in the release of a CDP-diacylglycerol (CDP-DG). The resulting compound reacts with a glycerol 3-phosphate through a CDP-diacylglycerol-glycerol-3-phosphate 3-phosphatidyltransferase resulting in the release of cytidine monophosphate and phosphatidylglycerophosphate (PGP). PGP reacts with phosphatidylglycerophosphatase GEP4 resulting in the release of phosphatidylglycerol (PG). PG reacts with a CDP-DG through a cardiolipin synthase resulting in the release of CL and cytidine monophosphate. Cardiolipin remodelling begins with the removal of an acyl chain to form 1-monolysocardiolipin (1-MLCL) via the lipase Cld1p. This is followed by the enzyme Taz1p transferring an acyl chain from a phospholipid (e.g. phosphatidylcholine) to reform cardiolipin.

Proteins:
Glycerol-3-phosphate O-acyltransferase 2 (GPT2, P36148); Glycerol-3-phosphate O-acyltransferase 1 (SCT1, P32784); acyl-CoA:lyso-phospholipid acyltransferase (ALE1, Q08548); Probable 1-acyl-sn-glycerol-3-phosphate acyltransferase (SLC1, P33333); Lipase 4 (TGL4, P36165); Lysophosphatidic acid:oleoyl-CoA acyltransferase 1 (LOA1, Q06508); Lipase 5 (TGL5, Q12043); CDP-diacylglycerol--glycerol-3-phosphate 3-phosphatidyltransferase (PGS1, P25578); Phosphatidate cytidylyltransferase, mitochondrial (TAM41, P53230); Phosphatidylglycerophosphatase GEP4, mitochondrial (GEP4, P38812); Protein UPS1, mitochondrial (UPS1, Q05776); Mitochondrial distribution and morphology protein 34 (MDM34, P53083); Phosphatidate cytidylyltransferase (CDS1, P38221); Mitochondrial distribution and morphology protein 35 (MDM35, O60200); Maintenance of mitochondrial morphology protein 1 (MMM1, P41800); Mitochondrial distribution and morphology protein 10 (MDM10, P18409); Mitochondrial distribution and morphology protein 12 (MDM12, Q92328); Cardiolipin synthase (CMP-forming) (CRD1, Q07560); lipase Cldp1 (CENPK1137D_3078, N1P9W4); transacylase Taz1p (CENPK1137D_1833, N1NWI7)

Metabolites:
(2E)-Hexadecenoyl-CoA; 1-MLCL(0:0/16:0/16:0/16:0); 1-palmitoylglycerol 3-phosphate; 2-MLCL(16:0/16:0/16:0/0:0); CDP-DG(10:0/26:0); CL(10:0/26:0/10:0/26:0); Coenzyme A; Cytidine monophosphate; Cytidine triphosphate; Glycerol 3-phosphate; Glycerone phosphate; Hydrogen Ion; NADP; NADPH; PA(16:0/16:0); PG(10:0/26:0); PGP(10:0/26:0); Palmityl-CoA; Phosphate; Pyrophosphate; Water

Steps:
1. Hydrogen Ion + Glycerone phosphate + NADPH => NADP + Glycerol 3-phosphate
2. (2E)-Hexadecenoyl-CoA + Glycerol 3-phosphate => Coenzyme A + 1-palmitoylglycerol 3-phosphate; catalysed by Glycerol-3-phosphate O-acyltransferase (GPT2, SCT1)
3. Palmityl-CoA + 1-palmitoylglycerol 3-phosphate => Coenzyme A + PA(16:0/16:0); catalysed by oleoyl-CoA: lysophosphatidate acyltransferase (LOA1, ALE1, TGL4, SLC1, TGL5)
4. Transport: PA(16:0/16:0) [Mitochondrial Outer Membrane] => PA(16:0/16:0) [Inner Membrane]; transporter: Ups1/Mdm35p heterodimer (UPS1, MDM35)
5. Transport: PA(16:0/16:0) [Endoplasmic Reticulum] => PA(16:0/16:0) [Mitochondrial Outer Membrane]; transporter: ERMES COMPLEX (MMM1, MDM12, MDM10, MDM34)
6. Cytidine triphosphate + Hydrogen Ion + PA(16:0/16:0) => CDP-DG(10:0/26:0) + Pyrophosphate; catalysed by Phosphatidate cytidylyltransferase (CDS1, TAM41); EC 2.7.7.41
7. CDP-DG(10:0/26:0) + Glycerol 3-phosphate => Cytidine monophosphate + PGP(10:0/26:0) + Hydrogen Ion; catalysed by CDP-diacylglycerol--glycerol-3-phosphate 3-phosphatidyltransferase (PGS1); EC 2.7.8.5
8. Water + PGP(10:0/26:0) => PG(10:0/26:0) + Phosphate; catalysed by Phosphatidylglycerophosphatase GEP4, mitochondrial (GEP4); EC 3.1.3.27
9. PG(10:0/26:0) + CDP-DG(10:0/26:0) => Cytidine monophosphate + Hydrogen Ion + CL(10:0/26:0/10:0/26:0); catalysed by Cardiolipin synthase (CMP-forming) (CRD1); EC 2.7.8.41
10. CL(10:0/26:0/10:0/26:0) => CL(10:0/26:0/10:0/26:0) (the change is not specified)
11. CL(10:0/26:0/10:0/26:0) => 1-MLCL(0:0/16:0/16:0/16:0); catalysed by lipase Cldp1 (CENPK1137D_3078)
12. 1-MLCL(0:0/16:0/16:0/16:0) => 2-MLCL(16:0/16:0/16:0/0:0)
13. 2-MLCL(16:0/16:0/16:0/0:0) => 2-MLCL(16:0/16:0/16:0/0:0) (the change is not specified)
14. 2-MLCL(16:0/16:0/16:0/0:0) => CL(10:0/26:0/10:0/26:0); catalysed by transacylase Taz1p (CENPK1137D_1833)